One subsystem of GCA_030284685.1 (dienerlab/2026_strain_course), a genome-scale metabolic model of an organism or community that the file does not name: 5 reactions and 5 genes.

- H2O + 2 ATP + H2CO3 + L-Glutamine => Phosphate + 2 H+ + 2 ADP + Carbamoylphosphate + L-Glutamate in the cytosol. hydrogen-carbonate:L-glutamine amido-ligase (ADP-forming, carbamate-phosphorylating) (EC 6.3.5.5), encoded by JASUZV010000006_1_116 and JASUZV010000006_1_117.
- Carbamoylphosphate + Ornithine => Phosphate + H+ + Citrulline in the cytosol. Carbamoyl-phosphate:L-ornithine carbamoyltransferase (EC 2.1.3.3), encoded by JASUZV010000008_1_79.
- ATP + L-Aspartate + Citrulline => PPi + 2 H+ + AMP + L-Argininosuccinate in the cytosol. L-Citrulline:L-aspartate ligase (AMP-forming) (EC 6.3.4.5), encoded by JASUZV010000010_1_69.
- L-Argininosuccinate <=> Fumarate + L-Arginine in the cytosol. 2-(Nomega-L-arginino)succinate arginine-lyase (fumarate-forming) (EC 4.3.2.1), encoded by JASUZV010000010_1_70.
- 2 ATP + NH3 + H2CO3 => Phosphate + 2 H+ + 2 ADP + Carbamoylphosphate in the cytosol. rxn07456 (EC 6.3.5.5), encoded by JASUZV010000006_1_116 and JASUZV010000006_1_117.

Genes: JASUZV010000006_1_116, JASUZV010000006_1_117, JASUZV010000010_1_70, JASUZV010000008_1_79, JASUZV010000010_1_69

Subsystem: L-arginine biosynthesis IV (archaebacteria)